formaldehyde oxidation I in an organism or community that the file does not name
Subsystem of bin.2 (chinnyy/Gapseq_sponge_MAGs), a genome-scale metabolic model of an organism or community that the file does not name. It holds 3 reactions and 1 gene.
The model file names no subsystems; reactions are grouped by the subsystem or pathway that their identifiers have in BiGG, VMH, KEGG or MetaCyc, so a group may be only a fragment of its pathway.

1. D-glucose-6-phosphate:NADP+ 1-oxidoreductase, EC 1.1.1.49
   NADP + D-glucose-6-phosphate <-> H+ + NADPH + 6-phospho-D-glucono-1-5-lactone  (cytosol)
   Genes: contig_16_1751233_1750169
   KEGG R00835; MetaNetX MNXR99907

2. beta-D-Glucose-6-phosphate:NADP+ 1-oxoreductase, EC 1.1.1.49
   NADP + beta-D-Glucose 6-phosphate <-> H+ + NADPH + 6-phospho-D-glucono-1-5-lactone  (cytosol)
   Genes: contig_16_1751233_1750169
   KEGG R02736; MetaNetX MNXR99903

3. D-glucose-6-phosphate:NADP+ 1-oxidoreductase, EC 1.1.1.49
   NADP + 6-O-phosphonato-alpha-D-glucopyranose <-> H+ + NADPH + 6-phospho-D-glucono-1-5-lactone  (cytosol)
   Genes: contig_16_1751233_1750169